One subsystem of Lactobacillus plantarum strain MF1298 (Tjmoutinho/Lactobacillus), a genome-scale metabolic model of Lactiplantibacillus plantarum: 9 reactions and 12 genes.
The model file names no subsystems; reactions are grouped by the subsystem or pathway that their identifiers have in BiGG, VMH, KEGG or MetaCyc, so a group may be only a fragment of its pathway.

1. ATP:(R)-mevalonate 5-phosphotransferase, EC 2.7.1.36
   ATP + Mevalonic acid <=> ADP + H+ + 5-phosphomevalonate  (cytosol)
   Genes: 1590_._323_._peg_._1449 or (1590_._323_._peg_._165 or 1590_._323_._peg_._3069)

2. ATP:(R)-5-phosphomevalonate phosphotransferase, EC 2.7.4.2
   ATP + H+ + 5-phosphomevalonate <=> ADP + 5-diphosphomevalonate  (cytosol)
   Genes: 1590_._323_._peg_._1447

3. ATP:(R)-5-diphosphomevalonate carboxy-lyase (adding ATP; isopentenyl-diphosphate-forming), EC 4.1.1.33
   ATP + 5-diphosphomevalonate => ADP + Phosphate + CO2 + Isopentenyldiphosphate  (cytosol)
   Genes: 1590_._323_._peg_._1448

4. trans,trans-Farnesyl-diphosphate:isopentenyl-diphosphate farnesyltranstransferase, EC 2.5.1.29
   Isopentenyldiphosphate + Farnesyldiphosphate => PPi + H+ + Geranylgeranyl diphosphate  (cytosol)
   Genes: (1590_._323_._peg_._860 or 1590_._323_._peg_._924) or 1590_._323_._peg_._861

5. Isopentenyl-diphosphate delta3-delta2-isomerase, EC 5.3.3.2
   Isopentenyldiphosphate <=> DMAPP  (cytosol)
   Genes: 1590_._323_._peg_._1446

6. Dimethylallyl-diphosphate:isopentenyl-diphosphate, EC 2.5.1.1
   Isopentenyldiphosphate + DMAPP => PPi + H+ + Geranyldiphosphate  (cytosol)
   Genes: 1590_._323_._peg_._1334

7. Geranyl-diphosphate:isopentenyl-diphosphate geranyltrans-transferase, EC 2.5.1.10
   Isopentenyldiphosphate + Geranyldiphosphate => PPi + H+ + Farnesyldiphosphate  (cytosol)
   Genes: 1590_._323_._peg_._1334 or 1590_._323_._peg_._1334

8. Undecaprenyl diphosphate synthase, EC 2.5.1.31
   8 Isopentenyldiphosphate + Farnesyldiphosphate <=> 8 PPi + 8 H+ + Bactoprenyl diphosphate  (cytosol)
   Genes: 1590_._323_._peg_._1713

9. (R)-Mevalonate:NAD+ oxidoreductase (CoA-acetylating), EC 1.1.1.88
   2 NAD + CoA + Mevalonic acid <=> 2 NADH + 2 H+ + HMG-CoA  (cytosol)
   Genes: 1590_._323_._peg_._391

Genes: 1590_._323_._peg_._860, 1590_._323_._peg_._924, 1590_._323_._peg_._861, 1590_._323_._peg_._1446, 1590_._323_._peg_._1448, 1590_._323_._peg_._1449, 1590_._323_._peg_._165, 1590_._323_._peg_._3069, 1590_._323_._peg_._391, 1590_._323_._peg_._1334, 1590_._323_._peg_._1447, 1590_._323_._peg_._1713

Subsystem: Terpenoid backbone biosynthesis